AGORA2 Pediococcus acidilactici 7 4: Cell wall biosynthesis
Organism: Pediococcus acidilactici 7 4
64 reactions and 26 genes.
Reactions are grouped by the subsystem they have in other AGORA2 strains.

1. CDP-glycerol polyglycerophosphate glycerophosphotransferase
   N-Acetyl-beta-D-mannosaminyl-1,4-N-acetyl-D- glucosaminyldiphosphoundecaprenol + 45 CDPglycerol ⇌ 45 CMP + 45 proton + Prenol-45n teichoic acid  (cytoplasm)
   Genes: (563194.3.peg.1595 and 563194.3.peg.1596 and 563194.3.peg.365 and 563194.3.peg.835) or (563194.3.peg.365 and 563194.3.peg.835)

2. D-alanine-polyphosphoribitol ligase
   45 D-alanine + 45 ATP + Prenol-45n teichoic acid → 45 AMP + 45 Water + 45 Diphosphate + Prenol-45n teichoic acid-alanine substituted  (cytoplasm)
   Genes: 563194.3.peg.374 and 563194.3.peg.375 and 563194.3.peg.376 and 563194.3.peg.377

3. Teichoic acid D-alanine substituted export
   Peptidoglycan polymer (n-1 subunits) + Prenol-45n teichoic acid-alanine substituted ⇌ glycerol teichoic acid (n=45), linked, D-ala substituted + Undecaprenyl phosphate  (cytoplasm)
   Genes: 563194.3.peg.363 and 563194.3.peg.364

4. UDP-N-acetylglucosamine:undecaprenylphosphate N-acetylglucosamine -1-phosphate transferase, EC 2.7.8.33
   UDP-N-acetyl-alpha-D-glucosamine(2-) + Undecaprenyl phosphate → UMP + Undecaprenyl diphospho N-acetyl-glucosamine  (cytoplasm)
   Genes: 563194.3.peg.953

5. Minor teichoic acid synthesis (n=30)
   Water + 30 UDP-N-acetyl-D-galactosamine(2-) + 30 UDPglucose ⇌ minor teichoic acid (acetylgalactosamine glucose phosphate, n=30) + 30 UDP + 30 UMP  (cytoplasm)

6. phospho-N-acetylmuramoyl-pentapeptide-transferase (gamma-glutamate), EC 2.7.8.13
   UDP-N-acetylmuramoyl-L-alanyl-gamma-D-glutamyl-L-lysyl-D-alanyl-D-alanine + Undecaprenyl phosphate → Undecaprenyl-diphospho-N-acetylmuramoyl-L-alanyl-gamma-D-glutamyl-L-lysyl-D-alanyl-D-alanine + UMP  (cytoplasm)
   Genes: 563194.3.peg.1740

7. UDP-N-acetylglucosamine-N-acetylmuramyl-(pentapeptide)pyrophosphoryl-undecaprenol N-acetylglucosamine transferase, EC 2.4.1.227
   Undecaprenyl-diphospho-N-acetylmuramoyl-L-alanyl-gamma-D-glutamyl-L-lysyl-D-alanyl-D-alanine + UDP-N-acetyl-alpha-D-glucosamine(2-) → proton + Undecaprenyl-diphospho-N-acetylmuramoyl-(N-acetylglucosamine)-L-alanyl-gamma-D-glutamyl-L-lysyl-D-alanyl-D-alanine + UDP  (cytoplasm)
   Genes: 563194.3.peg.1738

8. glutamine synthetase (uaaGgla), EC 6.3.1.2
   ATP + Ammonium + Undecaprenyl-diphospho-N-acetylmuramoyl-(N-acetylglucosamine)-L-alanyl-gamma-D-glutamyl-L-lysyl-D-alanyl-D-alanine → ADP + proton + hydrogenphosphate + Undecaprenyl-diphospho-N-acetylmuramoyl-(N-acetylglucosamine)-L-alanyl-D-isoglutaminyl-L-lysyl-D-alanyl-D-alanine  (cytoplasm)
   Genes: 563194.3.peg.617

9. phospho-N-acetylmuramoyl-pentapeptide-transferase (meso-2,6-diaminopimelate), EC 2.7.8.13
   Undecaprenyl phosphate + UDP-N-acetylmuramoyl-L-alanyl-D-glutamyl-meso-2,6-diaminopimeloyl-D-alanyl-D-alanine → Undecaprenyl-diphospho-N-acetylmuramoyl-L-alanyl-D-glutamyl-meso-2,6-diaminopimeloyl-D-alanyl-D-alanine + UMP  (cytoplasm)
   Genes: 563194.3.peg.1740

10. UDP-N-acetylglucosamine-N-acetylmuramyl-(pentapeptide)pyrophosphoryl-undecaprenol N-acetylglucosamine transferase, EC 2.4.1.227
   UDP-N-acetyl-alpha-D-glucosamine(2-) + Undecaprenyl-diphospho-N-acetylmuramoyl-L-alanyl-D-glutamyl-meso-2,6-diaminopimeloyl-D-alanyl-D-alanine → proton + Undecaprenyl-diphospho-N-acetylmuramoyl-(N-acetylglucosamine)-L-ala-D-glu-meso-2,6-diaminopimeloyl-D-ala-D-ala + UDP  (cytoplasm)
   Genes: 563194.3.peg.1738

11. glutamine synthetase (uaagmda), EC 6.3.1.2
   ATP + Ammonium + Undecaprenyl-diphospho-N-acetylmuramoyl-(N-acetylglucosamine)-L-ala-D-glu-meso-2,6-diaminopimeloyl-D-ala-D-ala → ADP + proton + hydrogenphosphate + Undecaprenyl-diphospho-N-acetylmuramoyl-(N-acetylglucosamine)-L-alanyl-D-glutaminyl-meso-2,6-diaminopimeloyl-D-alanyl-D-alanine  (cytoplasm)
   Genes: 563194.3.peg.617

12. Peptidoglycan subunit synthesis
   Peptidoglycan polymer (n-1 subunits) + proton + Undecaprenyl-diphospho-N-acetylmuramoyl-(N-acetylglucosamine)-L-ala-D-glu-meso-2,6-diaminopimeloyl-D-ala-D-ala → Peptidoglycan polymer (n subunits) + Carbon dioxide + Undecaprenyl diphosphate  (cytoplasm)
   Genes: 563194.3.peg.485 or 563194.3.peg.686

13. undecaprenyl-diphosphatase, EC 3.6.1.27
   Water + Undecaprenyl diphosphate → proton + hydrogenphosphate + Undecaprenyl phosphate  (cytoplasm)

14. Teichoic acid glucose substituted export
   Peptidoglycan polymer (n-1 subunits) + Prenol-45n teichoic acid-glucose substituted ⇌ glycerol teichoic acid (n=45), linked, glucose substituted + Undecaprenyl phosphate  (cytoplasm)
   Genes: 563194.3.peg.363 and 563194.3.peg.364

15. Teichoic acid unsubstituted export
   Peptidoglycan polymer (n-1 subunits) + Prenol-45n teichoic acid ⇌ glycerol teichoic acid (n=45), linked, unsubstituted + Undecaprenyl phosphate  (cytoplasm)
   Genes: 563194.3.peg.363 and 563194.3.peg.364

16. Polyglycerol-phosphate alpha-glucosyltransferase
   Prenol-45n teichoic acid + 45 UDPglucose ⇌ 45 proton + Prenol-45n teichoic acid-glucose substituted + 45 UDP  (cytoplasm)
   Genes: 563194.3.peg.1776 and 563194.3.peg.1777

17. glucosamine-1-phosphate N-acetyltransferase, EC 2.3.1.157
   Acetyl-CoA + D-Glucosamine 1-phosphate → N-Acetyl-D-glucosamine 1-phosphate + Coenzyme A + proton  (cytoplasm)
   Genes: 563194.3.1122_5_4.peg

18. glutamine synthetase (uaaAgld), EC 6.3.1.2
   ATP + Ammonium + Undecaprenyl-diphospho-N-acetylmuramoyl-(N-acetylglucosamine)-L-alanyl-D-glutamyl-L-lysyl-D-alanyl-D-alanine → ADP + proton + hydrogenphosphate + Undecaprenyl-diphospho-N-acetylmuramoyl-(N-acetylglucosamine)-L-alanyl-D-glutaminyl-L-lysyl-D-alanyl-D-alanine  (cytoplasm)
   Genes: 563194.3.peg.617

19. Hexadecanoyl(palmitoyl)-glycerol-3-phosphate O-acyltransferase
   Glycerol 3-phosphate + fa6coa,Iso-C16:0 CoA Isohexadecanoyl-CoA ⇌ 1-hexadecanoyl-sn-glycerol 3-phosphate + Coenzyme A  (cytoplasm)
   Genes: 563194.3.peg.440 and 563194.3.peg.579

20. phosphoglucosamine mutase, EC 5.4.2.10
   D-Glucosamine 1-phosphate ⇌ D-Glucosamine 6-phosphate  (cytoplasm)
   Genes: 563194.3.901_3.peg

21. Stearoyl-glycerol-3-phosphate O-acyltransferase
   Glycerol 3-phosphate + Stearoyl-CoA (n-C18:0CoA) → 1-octadecanoyl-sn-glycerol 3-phosphate + Coenzyme A  (cytoplasm)
   Genes: 563194.3.peg.440 and 563194.3.peg.579

22. Tetradecanoyl-CoA(myristoyl)-glycerol-3-phosphate O-acyltransferase
   Glycerol 3-phosphate + Tetradecanoyl-CoA (n-C14:0CoA) ⇌ 1-tetradecanoyl-sn-glycerol 3-phosphate + Coenzyme A  (cytoplasm)
   Genes: 563194.3.peg.440 and 563194.3.peg.579

23. myristoyl-lipoteichoic acid synthesis (n=24), linked, unsubstituted, EC 2.7.8.12
   24 CDPglycerol + Diglucosyl-1,2 dimyristoylglycerol ⇌ 24 CMP + 24 proton + Myristoyllipoteichoic acid (n=24), linked, unsubstituted  (cytoplasm)
   Genes: 563194.3.peg.1595 or 563194.3.peg.835

24. Myristoyl-lipoteichoic acid synthesis n=24 linked glucose substituted
   Myristoyllipoteichoic acid (n=24), linked, unsubstituted + 24 UDPglucose ⇌ 24 proton + Myristoyllipoteichoic acid (n=24), linked, glucose substituted + 24 UDP  (cytoplasm)
   Genes: 563194.3.peg.1776 and 563194.3.peg.1777

25. Myristoyl-lipoteichoic acid synthesis n=24 unlinked D-alanine substituted
   24 D-alanine + 24 ATP + Myristoyllipoteichoic acid (n=24), linked, unsubstituted → 24 AMP + 24 Water + Myristoyllipoteichoic acid (n=24), linked, D-alanine substituted + 24 Diphosphate  (cytoplasm)
   Genes: 563194.3.peg.377

26. myristoyl-lipoteichoic acid synthesis (n=24), linked, N-acetylglucosamine substituted, EC 2.7.8.-
   Myristoyllipoteichoic acid (n=24), linked, unsubstituted + 24 UDP-N-acetyl-alpha-D-glucosamine(2-) ⇌ 24 proton + Myristoyllipoteichoic acid (n=24), linked, N-acetyl-D-glucosamine + 24 UDP  (cytoplasm)
   Genes: 563194.3.peg.953

27. palmitoyl-lipoteichoic acid synthesis (n=24), linked, unsubstituted, EC 2.7.8.12
   24 CDPglycerol + Diglucosyl-1,2 dipalmitoylglycerol ⇌ 24 CMP + 24 proton + Palmitoyllipoteichoic acid (n=24), linked, unsubstituted  (cytoplasm)
   Genes: 563194.3.peg.1595 or 563194.3.peg.835

28. Palmitoyl-lipoteichoic acid synthesis n=24 linked glucose substituted
   Palmitoyllipoteichoic acid (n=24), linked, unsubstituted + 24 UDPglucose ⇌ 24 proton + Palmitoyllipoteichoic acid (n=24), linked, glucose substituted + 24 UDP  (cytoplasm)
   Genes: 563194.3.peg.1776 and 563194.3.peg.1777

29. Palmitoyl-lipoteichoic acid synthesis n=24 unlinked D-alanine substituted
   24 D-alanine + 24 ATP + Palmitoyllipoteichoic acid (n=24), linked, unsubstituted → 24 AMP + 24 Water + Palmitoyllipoteichoic acid (n=24), linked, D-alanine substituted + 24 Diphosphate  (cytoplasm)
   Genes: 563194.3.peg.377

30. palmitoyl-lipoteichoic acid synthesis (n=24), linked, N-acetylglucosamine substituted, EC 2.7.8.-
   Palmitoyllipoteichoic acid (n=24), linked, unsubstituted + 24 UDP-N-acetyl-alpha-D-glucosamine(2-) ⇌ 24 proton + Palmitoyllipoteichoic acid (n=24), linked, N-acetyl-D-glucosamine + 24 UDP  (cytoplasm)
   Genes: 563194.3.peg.953

31. stearoyl-lipoteichoic acid synthesis (n=24), linked, unsubstituted, EC 2.7.8.12
   24 CDPglycerol + Diglucosyl-1,2 distearoylglycerol ⇌ 24 CMP + 24 proton + Stearoyllipoteichoic acid (n=24), linked, unsubstituted  (cytoplasm)
   Genes: 563194.3.peg.1595 or 563194.3.peg.835

32. Stearoyl-lipoteichoic acsd synthesis n=24 linked glucose substituted
   Stearoyllipoteichoic acid (n=24), linked, unsubstituted + 24 UDPglucose ⇌ 24 proton + Stearoyllipoteichoic acid (n=24), linked, glucose substituted + 24 UDP  (cytoplasm)
   Genes: 563194.3.peg.1776 and 563194.3.peg.1777

33. Stearoyl-lipoteichoic acid synthesis n=24 unlinked D-alanine substituted
   24 D-alanine + 24 ATP + Stearoyllipoteichoic acid (n=24), linked, unsubstituted → 24 AMP + 24 Water + 24 Diphosphate + Stearoyllipoteichoic acid (n=24), linked, D-alanine substituted  (cytoplasm)
   Genes: 563194.3.peg.377

34. stearoyl-lipoteichoic acid synthesis (n=24), linked, N-acetylglucosamine substituted, EC 2.7.8.-
   Stearoyllipoteichoic acid (n=24), linked, unsubstituted + 24 UDP-N-acetyl-alpha-D-glucosamine(2-) ⇌ 24 proton + Stearoyllipoteichoic acid (n=24), linked, N-acetyl-D-glucosamine + 24 UDP  (cytoplasm)
   Genes: 563194.3.peg.953

35. anteisopentadecanoyl-lipoteichoic acid synthesis (n=24), linked, unsubstituted, EC 2.7.8.12
   24 CDPglycerol + Diglucosyl-1,2 dianteisopentadecanoylglycerol ⇌ Anteisopentadecanoyllipoteichoic acid (n=24), linked, unsubstituted + 24 CMP + 24 proton  (cytoplasm)
   Genes: 563194.3.peg.1595 or 563194.3.peg.835

36. Anteisopentadecanoyl-lipoteichoic acid synthesis n=24 linked glucose substituted
   Anteisopentadecanoyllipoteichoic acid (n=24), linked, unsubstituted + 24 UDPglucose ⇌ Anteisopentadecanoyllipoteichoic acid (n=24), linked, glucose substituted + 24 proton + 24 UDP  (cytoplasm)
   Genes: 563194.3.peg.1776 and 563194.3.peg.1777

37. Anteisopentadecanoyl-lipoteichoic acid synthesis n=24 unlinked D-alanine substituted
   Anteisopentadecanoyllipoteichoic acid (n=24), linked, unsubstituted + 24 D-alanine + 24 ATP → Anteisopentadecanoyllipoteichoic acid (n=24), linked, D-alanine substituted + 24 AMP + 24 Water + 24 Diphosphate  (cytoplasm)
   Genes: 563194.3.peg.377

38. anteisopentadecanoyl-lipoteichoic acid synthesis (n=24), linked, N-acetylglucosamine substituted, EC 2.7.8.-
   Anteisopentadecanoyllipoteichoic acid (n=24), linked, unsubstituted + 24 UDP-N-acetyl-alpha-D-glucosamine(2-) ⇌ Anteisopentadecanoyllipoteichoic acid (n=24), linked, N-acetyl-D-glucosamine + 24 proton + 24 UDP  (cytoplasm)
   Genes: 563194.3.peg.953

39. anteisoheptadecanoyl-lipoteichoic acid synthesis (n=24), linked, unsubstituted, EC 2.7.8.12
   24 CDPglycerol + Diglucosyl-1,2 dianteisoheptadecanoylglycerol ⇌ Anteisoheptadecanoyllipoteichoic acid (n=24), linked, unsubstituted + 24 CMP + 24 proton  (cytoplasm)
   Genes: 563194.3.peg.1595 or 563194.3.peg.835

40. Anteisoheptadecanoyl-lipoteichoic acid synthesis n=24 linked glucose substituted
   Anteisoheptadecanoyllipoteichoic acid (n=24), linked, unsubstituted + 24 UDPglucose ⇌ Anteisoheptadecanoyllipoteichoic acid (n=24), linked, glucose substituted + 24 proton + 24 UDP  (cytoplasm)
   Genes: 563194.3.peg.1776 and 563194.3.peg.1777

41. Anteisoheptadecanoyl-lipoteichoic acid synthesis n=24 unlinked D-alanine substituted
   Anteisoheptadecanoyllipoteichoic acid (n=24), linked, unsubstituted + 24 D-alanine + 24 ATP → Anteisoheptadecanoyllipoteichoic acid (n=24), linked, D-alanine substituted + 24 AMP + 24 Water + 24 Diphosphate  (cytoplasm)
   Genes: 563194.3.peg.377

42. anteisoheptadecanoyl-lipoteichoic acid synthesis (n=24), linked, N-acetylglucosamine substituted, EC 2.7.8.-
   Anteisoheptadecanoyllipoteichoic acid (n=24), linked, unsubstituted + 24 UDP-N-acetyl-alpha-D-glucosamine(2-) ⇌ Anteisoheptadecanoyllipoteichoic acid (n=24), linked, N-acetyl-D-glucosamine + 24 proton + 24 UDP  (cytoplasm)
   Genes: 563194.3.peg.953

43. isotetradecanoyl-lipoteichoic acid synthesis (n=24), linked, unsubstituted, EC 2.7.8.12
   24 CDPglycerol + Diglucosyl-1,2 diisotetradecanoylglycerol ⇌ 24 CMP + 24 proton + Isotetradecanoyllipoteichoic acid (n=24), linked, unsubstituted  (cytoplasm)
   Genes: 563194.3.peg.1595 or 563194.3.peg.835

44. Isotetradecanoyl-lipoteichoic acid synthesis n=24 linked glucose substituted
   Isotetradecanoyllipoteichoic acid (n=24), linked, unsubstituted + 24 UDPglucose ⇌ 24 proton + Isotetradecanoyllipoteichoic acid (n=24), linked, glucose substituted + 24 UDP  (cytoplasm)
   Genes: 563194.3.peg.1776 and 563194.3.peg.1777

45. Isotetradecanoyl-lipoteichoic acid synthesis n=24 unlinked D-alanine substituted
   24 D-alanine + 24 ATP + Isotetradecanoyllipoteichoic acid (n=24), linked, unsubstituted → 24 AMP + 24 Water + Isotetradecanoyllipoteichoic acid (n=24), linked, D-alanine substituted + 24 Diphosphate  (cytoplasm)
   Genes: 563194.3.peg.377

46. isotetradecanoyl-lipoteichoic acid synthesis (n=24), linked, N-acetylglucosamine substituted, EC 2.7.8.-
   Isotetradecanoyllipoteichoic acid (n=24), linked, unsubstituted + 24 UDP-N-acetyl-alpha-D-glucosamine(2-) ⇌ 24 proton + Isotetradecanoyllipoteichoic acid (n=24), linked, N-acetyl-D-glucosamine + 24 UDP  (cytoplasm)
   Genes: 563194.3.peg.953

47. isopentadecanoyl-lipoteichoic acid synthesis (n=24), linked, unsubstituted, EC 2.7.8.12
   24 CDPglycerol + Diglucosyl-1,2 diisopentadecanoylglycerol ⇌ 24 CMP + 24 proton + Isopentadecanoyllipoteichoic acid (n=24), linked, unsubstituted  (cytoplasm)
   Genes: 563194.3.peg.1595 or 563194.3.peg.835

48. Isopentadecanoyl-lipoteichoic acid synthesis n=24 linked glucose substituted
   Isopentadecanoyllipoteichoic acid (n=24), linked, unsubstituted + 24 UDPglucose ⇌ 24 proton + Isopentadecanoyllipoteichoic acid (n=24), linked, glucose substituted + 24 UDP  (cytoplasm)
   Genes: 563194.3.peg.1776 and 563194.3.peg.1777

49. Isopentadecanoyl-lipoteichoic acid synthesis n=24 unlinked D-alanine substituted
   24 D-alanine + 24 ATP + Isopentadecanoyllipoteichoic acid (n=24), linked, unsubstituted → 24 AMP + 24 Water + Isopentadecanoyllipoteichoic acid (n=24), linked, D-alanine substituted + 24 Diphosphate  (cytoplasm)
   Genes: 563194.3.peg.377

50. isopentadecanoyl-lipoteichoic acid synthesis (n=24), linked, N-acetylglucosamine substituted, EC 2.7.8.-
   Isopentadecanoyllipoteichoic acid (n=24), linked, unsubstituted + 24 UDP-N-acetyl-alpha-D-glucosamine(2-) ⇌ 24 proton + Isopentadecanoyllipoteichoic acid (n=24), linked, N-acetyl-D-glucosamine + 24 UDP  (cytoplasm)
   Genes: 563194.3.peg.953

51. isohexadecanoyl-lipoteichoic acid synthesis (n=24), linked, unsubstituted, EC 2.7.8.12
   24 CDPglycerol + Diglucosyl-1,2 diisohexadecanoylglycerol ⇌ 24 CMP + 24 proton + Isohexadecanoyllipoteichoic acid (n=24), linked, unsubstituted  (cytoplasm)
   Genes: 563194.3.peg.1595 or 563194.3.peg.835

52. Isohexadecanoyl-lipoteichoic acid synthesis n=24 linked glucose substituted
   Isohexadecanoyllipoteichoic acid (n=24), linked, unsubstituted + 24 UDPglucose ⇌ 24 proton + Isohexadecanoyllipoteichoic acid (n=24), linked, glucose substituted + 24 UDP  (cytoplasm)
   Genes: 563194.3.peg.1776 and 563194.3.peg.1777

53. Isohexadecanoyl-lipoteichoic acid synthesis n=24 unlinked D-alanine substituted
   24 D-alanine + 24 ATP + Isohexadecanoyllipoteichoic acid (n=24), linked, unsubstituted → 24 AMP + 24 Water + Isohexadecanoyllipoteichoic acid (n=24), linked, D-alanine substituted + 24 Diphosphate  (cytoplasm)
   Genes: 563194.3.peg.377

54. isohexadecanoyl-lipoteichoic acid synthesis (n=24), linked, N-acetylglucosamine substituted, EC 2.7.8.-
   Isohexadecanoyllipoteichoic acid (n=24), linked, unsubstituted + 24 UDP-N-acetyl-alpha-D-glucosamine(2-) ⇌ 24 proton + Isohexadecanoyllipoteichoic acid (n=24), linked, N-acetyl-D-glucosamine + 24 UDP  (cytoplasm)
   Genes: 563194.3.peg.953

55. isoheptadecanoyl-lipoteichoic acid synthesis (n=24), linked, unsubstituted, EC 2.7.8.12
   24 CDPglycerol + Diglucosyl-1,2 diisoheptadecanoylglycerol ⇌ 24 CMP + 24 proton + Isoheptadecanoyllipoteichoic acid (n=24), linked, unsubstituted  (cytoplasm)
   Genes: 563194.3.peg.1595 or 563194.3.peg.835

56. Isoheptadecanoyl-lipoteichoic acid synthesis n=24 linked glucose substituted
   Isoheptadecanoyllipoteichoic acid (n=24), linked, unsubstituted + 24 UDPglucose ⇌ 24 proton + Isoheptadecanoyllipoteichoic acid (n=24), linked, glucose substituted + 24 UDP  (cytoplasm)
   Genes: 563194.3.peg.1776 and 563194.3.peg.1777

57. Isoheptadecanoyl-lipoteichoic acid synthesis n=24 unlinked D-alanine substituted
   24 D-alanine + 24 ATP + Isoheptadecanoyllipoteichoic acid (n=24), linked, unsubstituted → 24 AMP + 24 Water + Isoheptadecanoyllipoteichoic acid (n=24), linked, D-alanine substituted + 24 Diphosphate  (cytoplasm)
   Genes: 563194.3.peg.377

58. isoheptadecanoyl-lipoteichoic acid synthesis (n=24), linked, N-acetylglucosamine substituted, EC 2.7.8.-
   Isoheptadecanoyllipoteichoic acid (n=24), linked, unsubstituted + 24 UDP-N-acetyl-alpha-D-glucosamine(2-) ⇌ 24 proton + Isoheptadecanoyllipoteichoic acid (n=24), linked, N-acetyl-D-glucosamine + 24 UDP  (cytoplasm)
   Genes: 563194.3.peg.953

59. UDP-N-acetylenolpyruvoylglucosamine reductase, EC 1.1.1.158
   proton + Nicotinamide adenine dinucleotide phosphate - reduced + UDP-N-acetyl-3-O-(1-carboxyvinyl)-D-glucosamine → Nicotinamide adenine dinucleotide phosphate + UDP-N-acetylmuramate  (cytoplasm)
   Genes: 563194.3.peg.904

60. UDP-N-acetylmuramoyl-L-alanine synthetase, EC 6.3.2.8
   L-alanine + ATP + UDP-N-acetylmuramate → ADP + proton + hydrogenphosphate + UDP-N-acetylmuramoyl-L-alanine  (cytoplasm)
   Genes: 563194.3.peg.671

61. UDP-N-acetylmuramoyl-L-alanyl-D-glutamate synthetase, EC 6.3.2.9
   ATP + D-Glutamate + UDP-N-acetylmuramoyl-L-alanine → ADP + proton + hydrogenphosphate + UDP-N-acetylmuramoyl-L-alanyl-D-glutamate  (cytoplasm)
   Genes: 563194.3.peg.1739

62. UDP-N-acetylmuramoyl-L-alanyl-D-glutamyl-meso-2,6-diaminopimelate synthetase, EC 6.3.2.13
   meso-2,6-Diaminoheptanedioate + ATP + UDP-N-acetylmuramoyl-L-alanyl-D-glutamate → ADP + proton + hydrogenphosphate + UDP-N-acetylmuramoyl-L-alanyl-D-gamma-glutamyl-meso-2,6-diaminopimelate  (cytoplasm)

63. UDP-N-acetylmuramoyl-L-alanyl-D-glutamyl-meso-2,6-diaminopimeloyl-D-alanyl-D-alanine synthetase, EC 6.3.2.15
   D-Alanyl-D-alanine + ATP + UDP-N-acetylmuramoyl-L-alanyl-D-gamma-glutamyl-meso-2,6-diaminopimelate → ADP + proton + hydrogenphosphate + UDP-N-acetylmuramoyl-L-alanyl-D-glutamyl-meso-2,6-diaminopimeloyl-D-alanyl-D-alanine  (cytoplasm)
   Genes: 563194.3.peg.400

64. Undecaprenyl diphosphate synthase, EC 2.5.1.31
   Farnesyl diphosphate + 8 Isopentenyl diphosphate → 8 Diphosphate + Undecaprenyl diphosphate  (cytoplasm)